Organism: Bos taurus
Category: Metabolic
Propagated by homology from PW032863

## Summary
A triglyceride (TG, triacylglycerol, TAG, or triacylglyceride) is an ester derived from glycerol and three fatty acids. Triglycerides are the main constituents of body fat in humans and other animals, as well as vegetable fat. They are also present in the blood to enable the bidirectional transference of adipose fat and blood glucose from the liver, and are a major component of human skin oils (Wikipedia). De novo biosynthesis of triglycerides is also known as the phosphatidic acid pathway, and it is mainly associated with the liver and adipose tissue. All membrane-localized enzymes are coloured dark green in the image. First, dihydroxyacetone phosphate (or glycerone phosphate) from glycolysis is used by the cytosolic enzyme glycerol-3-phosphate dehydrogenase [NAD(+)] to synthesize sn-glycerol 3-phosphate. Second, the mitochondrial outer membrane enzyme glycerol-3-phosphate acyltransferase esterifies an acyl-group to the sn-1 position of sn-glycerol 3-phosphate to form 1-acyl-sn-glycerol 3-phosphate (lysophosphatidic acid or LPA). The next three steps are localized to the endoplasmic reticulum membrane. The enzyme 1-acyl-sn-glycerol-3-phosphate acyltransferase converts LPA into phosphatidic acid (1,2-diacyl-sn-glycerol 3-phosphate) by esterifying an acyl-group to the sn-2 position of the glycerol backbone. Next, magnesium-dependent phosphatidate phosphatase catalyzes the conversion of phosphatidic acid into diacylglycerol. Last, the enzyme diacylglycerol O-acyltransferase synthesizes triacylglycerol from diacylglycerol and a fatty acyl-CoA.

## Proteins
Glycerol-3-phosphate dehydrogenase [NAD(+)], cytoplasmic (GPD1, Q5EA88); Dihydroxyacetone phosphate acyltransferase (GNPAT, A4IF87); Lipin 1 (LPIN1, E1BPE8); Diacylglycerol O-acyltransferase 1 (DGAT1, Q8MK44); 1-acyl-sn-glycerol-3-phosphate acyltransferase alpha (AGPAT1, Q95JH2)

## Metabolites
Anteisopentadecanoyl-CoA; Coenzyme A; DG(10:0/a-15:0/0:0); Decanoyl-CoA; Dihydroxyacetone phosphate; Glycerol 3-phosphate; Hydrogen Ion; LPA(10:0/0:0); NAD; NADH; PA(10:0/a-15:0); Phosphate; TG(10:0/a-15:0/a-15:0); Water

## Reactions and transport
1. NADH + Dihydroxyacetone phosphate + Hydrogen Ion => NAD + Glycerol 3-phosphate; catalysed by Glycerol-3-phosphate dehydrogenase [NAD(+)], cytoplasmic (GPD1)
2. Decanoyl-CoA + Glycerol 3-phosphate => Coenzyme A + LPA(10:0/0:0); catalysed by Dihydroxyacetone phosphate acyltransferase (GNPAT)
3. Transport: LPA(10:0/0:0) [Mitochondrial Outer Membrane] => LPA(10:0/0:0) [Endoplasmic Reticulum Membrane]
4. Anteisopentadecanoyl-CoA + LPA(10:0/0:0) => Coenzyme A + PA(10:0/a-15:0); catalysed by 1-acyl-sn-glycerol-3-phosphate acyltransferase alpha (AGPAT1)
5. Water + PA(10:0/a-15:0) => DG(10:0/a-15:0/0:0) + Phosphate; catalysed by Lipin 1 (LPIN1)
6. Anteisopentadecanoyl-CoA + DG(10:0/a-15:0/0:0) => Coenzyme A + TG(10:0/a-15:0/a-15:0); catalysed by Diacylglycerol O-acyltransferase 1 (DGAT1)

## Linked pathways
Glycolysis via Dihydroxyacetone phosphate

## References
PMID 8944226

Pathway: De Novo Triacylglycerol Biosynthesis TG(10:0/a-15:0/a-15:0) (SMP0108787, PW109830)